Organism: Saccharomyces cerevisiae S288C
Source: YMDB

Proteins
Diacylglycerol O-acyltransferase 1 (DGA1, YOR245C, Q08650); Probable 1-acyl-sn-glycerol-3-phosphate acyltransferase (SLC1, YDL052C, P33333); Glycerol-3-phosphate O-acyltransferase 1 (GPT1, YBL011W, P32784); Glycerol-3-phosphate O-acyltransferase 2 (GPT2, YKR067W, P36148); Lysophospholipid acyltransferase (ALE1, YOR175C, Q08548); CTP-dependent diacylglycerol kinase 1 (DGK1, YOR311C, Q12382); Sterol esterase TGL1 (TGL1, YKL140W, P34163); Lipase 2 (TGL2, YDR058C, P54857); Lipase 3 (TGL3, YMR313C, P40308); Lipase 5 (TGL5, YOR081C, Q12043); Lipase 4 (TGL4, YKR089C, P36165); Monoglyceride lipase (YJU3, YKL094W, P28321); Phosphatidic acid phosphohydrolase 1 (PAH1, YMR165C, P32567); Lysophosphatidic acid:oleoyl-CoA acyltransferase 1 (LOA1, YPR139C, Q06508)

Metabolites
Coenzyme A; CDP; Palmitic acid; Glycerol 3-phosphate; Cytidine triphosphate; Glycerol; cerotic acid; hydron; water; phosphate; PA(16:0/16:1(9Z)); DG(10:0/25:0/0:0); LPA(10:0/0:0); MG(12:0/0:0/0:0); PA(10:0/12:0); TG(10:0/12:0/25:0)

Reactions of these enzymes among the pathway's metabolites
1. DG(10:0/25:0/0:0) + Cytidine triphosphate => PA(10:0/12:0) + Hydrogen Ion + CDP; enzyme: CTP-dependent diacylglycerol kinase 1 (DGK1)
2. PA(10:0/12:0) + Water => DG(10:0/25:0/0:0) + Phosphate; enzyme: Phosphatidic acid phosphohydrolase 1 (PAH1)
3. DG(10:0/25:0/0:0) + water => hydron + Palmitic acid + MG(12:0/0:0/0:0); enzyme: Lipase 3 (TGL3)
4. MG(12:0/0:0/0:0) + water => Palmitic acid + hydron + Glycerol; enzyme: Monoglyceride lipase (YJU3)

Pathway: Triacylglycerol metabolism TG(10:0/12:0/25:0) (PW007741)